Valine, leucine and isoleucine biosynthesis in an organism or community that the file does not name
Subsystem of Automatically generated from KEGG database (eljungqvist/eciGEL), a genome-scale metabolic model of an organism or community that the file does not name. It holds 22 reactions and 8 genes.

- H2O + NAD+ + L-Isoleucine => NADH + Ammonia + 2 H+ + (S)-3-Methyl-2-oxopentanoic acid in the cytosol. L-Isoleucine:NAD+ oxidoreductase(deaminating) (EC 1.4.1.9), encoded by IB49_03695. Included by getKEGGModelForOrganism (using HMMs) Closed in the default model.
- Pyruvate + H+ + 2-Oxobutanoate => CO2 + (S)-2-Aceto-2-hydroxybutanoate in the cytosol. pyruvate:2-oxobutanoate acetaldehydetransferase (decarboxylating) (EC 2.2.1.6), encoded by IB49_05185 and IB49_05180. Included by getKEGGModelForOrganism (using HMMs)
- (S)-2-Aceto-2-hydroxybutanoate => (R)-3-Hydroxy-3-methyl-2-oxopentanoate in the cytosol. (S)-2-Aceto-2-hydroxybutanoate:NADP+ oxidoreductase (isomerizing) (EC 1.1.1.86, 5.4.99.3), encoded by IB49_05175. Included by getKEGGModelForOrganism (using HMMs)
- NADPH + H+ + (R)-3-Hydroxy-3-methyl-2-oxopentanoate => NADP+ + (R)-2,3-Dihydroxy-3-methylpentanoate in the cytosol. (R)-2,3-Dihydroxy-3-methylpentanoate:NADP+ oxidoreductase (isomerizing) (reversible) (EC 1.1.1.86), encoded by IB49_05175. Included by getKEGGModelForOrganism (using HMMs)
- NADP+ + (R)-2,3-Dihydroxy-3-methylpentanoate => NADPH + H+ + (R)-3-Hydroxy-3-methyl-2-oxopentanoate in the cytosol. (R)-2,3-Dihydroxy-3-methylpentanoate:NADP+ oxidoreductase (isomerizing) (EC 1.1.1.86), encoded by IB49_05175. Included by getKEGGModelForOrganism (using HMMs)
- (R)-3-Hydroxy-3-methyl-2-oxopentanoate => (S)-2-Aceto-2-hydroxybutanoate in the cytosol. (S)-2-Aceto-2-hydroxybutanoate:NADP+ oxidoreductase (isomerizing) (reversible) (EC 1.1.1.86, 5.4.99.3), encoded by IB49_05175. Included by getKEGGModelForOrganism (using HMMs)
- (R)-2,3-Dihydroxy-3-methylpentanoate => H2O + (S)-3-Methyl-2-oxopentanoic acid in the cytosol. (R)-2,3-Dihydroxy-3-methylpentanoate hydro-lyase (EC 4.2.1.9), encoded by IB49_02040. Included by getKEGGModelForOrganism (using HMMs)
- H+ + (2S)-2-Isopropyl-3-oxosuccinate => CO2 + 4-Methyl-2-oxopentanoate in the cytosol. 2-Oxo-4-methyl-3-carboxypentanoate decarboxylation, no gene assigned.
- alpha-Isopropylmalate => H2O + 2-Isopropylmaleate in the cytosol. 2-Isopropylmalate hydro-lyase (EC 4.2.1.33), encoded by IB49_05160. Included by getKEGGModelForOrganism (using HMMs)
- H2O + 2-Isopropylmaleate => alpha-Isopropylmalate in the cytosol. 2-Isopropylmalate hydro-lyase (reversible) (EC 4.2.1.33), encoded by IB49_05160. Included by getKEGGModelForOrganism (using HMMs)
- alpha-Isopropylmalate => H2O + 2-Isopropylmaleate in the cytosol. 2-Isopropylmalate hydro-lyase (EC 4.2.1.33), encoded by IB49_05155. Included by getKEGGModelForOrganism (using HMMs)
- H2O + 2-Isopropylmaleate => alpha-Isopropylmalate in the cytosol. 2-Isopropylmalate hydro-lyase (reversible) (EC 4.2.1.33), encoded by IB49_05155. Included by getKEGGModelForOrganism (using HMMs)
- H2O + 2-Isopropylmaleate => (2R,3S)-3-Isopropylmalate in the cytosol. 3-Isopropylmalate hydro-lyase (reversible) (EC 4.2.1.33), encoded by IB49_05160. Included by getKEGGModelForOrganism (using HMMs)
- (2R,3S)-3-Isopropylmalate => H2O + 2-Isopropylmaleate in the cytosol. 3-Isopropylmalate hydro-lyase (EC 4.2.1.33), encoded by IB49_05160. Included by getKEGGModelForOrganism (using HMMs)
- H2O + 2-Isopropylmaleate => (2R,3S)-3-Isopropylmalate in the cytosol. 3-Isopropylmalate hydro-lyase (reversible) (EC 4.2.1.33), encoded by IB49_05155. Included by getKEGGModelForOrganism (using HMMs)
- (2R,3S)-3-Isopropylmalate => H2O + 2-Isopropylmaleate in the cytosol. 3-Isopropylmalate hydro-lyase (EC 4.2.1.33), encoded by IB49_05155. Included by getKEGGModelForOrganism (using HMMs)
- NAD+ + (2R,3S)-3-Isopropylmalate => NADH + H+ + (2S)-2-Isopropyl-3-oxosuccinate in the cytosol. (2R,3S)-3-isopropylmalate:NAD+ oxidoreductase (EC 1.1.1.85), encoded by IB49_05165. Included by getKEGGModelForOrganism (using HMMs)
- NADH + H+ + (2S)-2-Isopropyl-3-oxosuccinate => NAD+ + (2R,3S)-3-Isopropylmalate in the cytosol. (2R,3S)-3-isopropylmalate:NAD+ oxidoreductase (reversible) (EC 1.1.1.85), encoded by IB49_05165. Included by getKEGGModelForOrganism (using HMMs)
- NADP+ + (R)-2,3-Dihydroxy-3-methylbutanoate => NADPH + H+ + 3-Hydroxy-3-methyl-2-oxobutanoic acid in the cytosol. (R)-2,3-Dihydroxy-3-methylbutanoate:NADP+ oxidoreductase (isomerizing) (EC 1.1.1.86), encoded by IB49_05175. Included by getKEGGModelForOrganism (using HMMs)
- NADPH + H+ + 3-Hydroxy-3-methyl-2-oxobutanoic acid => NADP+ + (R)-2,3-Dihydroxy-3-methylbutanoate in the cytosol. (R)-2,3-Dihydroxy-3-methylbutanoate:NADP+ oxidoreductase (isomerizing) (reversible) (EC 1.1.1.86), encoded by IB49_05175. Included by getKEGGModelForOrganism (using HMMs)
- 3-Hydroxy-3-methyl-2-oxobutanoic acid => (S)-2-Acetolactate in the cytosol. (S)-2-Acetolactate methylmutase (reversible) (EC 1.1.1.86, 5.4.99.3), encoded by IB49_05175. Included by getKEGGModelForOrganism (using HMMs)
- (S)-2-Acetolactate => 3-Hydroxy-3-methyl-2-oxobutanoic acid in the cytosol. (S)-2-Acetolactate methylmutase (EC 1.1.1.86, 5.4.99.3), encoded by IB49_05175. Included by getKEGGModelForOrganism (using HMMs)